Atrazine degradation in Lacticaseibacillus paracasei subsp. paracasei Lpp71
Subsystem of Lactobacillus paracasei subsp. paracasei Lpp71 (Tjmoutinho/Lactobacillus), a genome-scale metabolic model of Lacticaseibacillus paracasei subsp. paracasei Lpp71. It holds 4 reactions and 2 genes.
The model file names no subsystems; reactions are grouped by the subsystem or pathway that their identifiers have in BiGG, VMH, KEGG or MetaCyc, so a group may be only a fragment of its pathway.

- H2O + H+ + Cyromazine <-> NH3 + N-Cyclopropylammeline in the cytosol. rxn04779 (EC 3.5.4.-), encoded by 1256207_._3_._peg_._1840.
- H2O + H+ + N-Cyclopropylammeline <-> NH3 + N-Cyclopropylammelide in the cytosol. rxn04780 (EC 3.5.4.-), encoded by 1256207_._3_._peg_._1840.
- H2O + H+ + N-Cyclopropylammelide <-> Cyanuric acid + Cyclopropylamine in the cytosol. rxn04781 (EC 3.5.4.-), encoded by 1256207_._3_._peg_._1840.
- H2O + Biuret <-> NH3 + Allophanate in the cytosol. biuret amidohydrolase (EC 3.5.1.84), encoded by 1256207_._3_._peg_._2337.

Genes: 1256207_._3_._peg_._1840, 1256207_._3_._peg_._2337